89152.14 (emmamglass/ProbioticsAndWomensHealth): gibberellin biosynthesis II (early C-3 hydroxylation)
Organism: Peptacetobacter hiranonis
3 reactions.
The model file names no subsystems; reactions are grouped by the subsystem or pathway that their identifiers have in BiGG, VMH, KEGG or MetaCyc, so a group may be only a fragment of its pathway.

1. RXN-7589, EC 1.14.11.-
   O2 + 2-Oxoglutarate + Gibberellin A14 ⇌ CO2 + Succinate + Gibberellin A37 open lactone  (cytosol)

2. RXN-7590, EC 1.14.11.-
   Gibberellin A37 open lactone + O2 + 2-Oxoglutarate ⇌ Gibberellin A36 + H2O + CO2 + Succinate  (cytosol)

3. rxn43642_c
   NADP + O2 + 2-Oxoglutarate + Gibberellin A36 ⇌ NADPH + 2 CO2 + Succinate + Gibberellin A4  (cytosol)